Primary bile acid biosynthesis in Lacticaseibacillus paracasei subsp. paracasei Lpp221
Subsystem of Lactobacillus paracasei subsp. paracasei Lpp221 (Tjmoutinho/Lactobacillus), a genome-scale metabolic model of Lacticaseibacillus paracasei subsp. paracasei Lpp221. It holds 6 reactions and 2 genes.
The model file names no subsystems; reactions are grouped by the subsystem or pathway that their identifiers have in BiGG, VMH, KEGG or MetaCyc, so a group may be only a fragment of its pathway.

- H2O + Taurochenodeoxycholate ⇌ Taurine + Chenodiol in the cytosol. chenodeoxycholoyltaurine amidohydrolase (EC 3.5.1.24, 3.5.1.74), encoded by 1256209_._3_._peg_._932.
- H2O + Taurocholate ⇌ Taurine + Cholate in the cytosol. Taurocholate amidohydrolase (EC 3.5.1.24), encoded by 1256209_._3_._peg_._932.
- H2O + Glycocholate ⇌ Glycine + Cholate in the cytosol. Glycocholate amidohydrolase (EC 3.5.1.24), encoded by 1256209_._3_._peg_._932.
- H2O + Glycochenodeoxycholate ⇌ Glycine + Chenodiol in the cytosol. Glycochenodeoxycholate amidohydrolase (EC 3.5.1.24), encoded by 1256209_._3_._peg_._932.
- Propionyl-CoA + Choloyl-CoA ⇌ CoA + 3alpha,7alpha,12alpha-Trihydroxy-5beta-24-oxocholestanoyl-CoA in the cytosol. 3alpha,7alpha,12alpha-trihydroxy-5beta-cholanoyl-CoA:propanoyl-CoA C-acyltransferase (EC 2.3.1.176), encoded by 1256209_._3_._peg_._125.
- Propionyl-CoA + Chenodeoxycholoyl-CoA ⇌ CoA + 3alpha,7alpha-Dihydroxy-5beta-24-oxocholestanoyl-CoA in the cytosol. Propanoyl-CoA:acetyl-CoA C-acyltransferase (EC 2.3.1.176), encoded by 1256209_._3_._peg_._125.